A KEGG organism pathway
Organism: Planctobacterium marinum (Prokaryotes > Bacteria > other Gammaproteobacteria > Planctobacterium)
Projected from a reference pathway through KEGG orthologs, so not all of it need apply to this organism.
Only part of this genome's gene assignments is listed here.

Reaction sequence 1
1) Nitrate => Nitrite. Nitrite + Acceptor + H2O <=> Nitrate + Reduced acceptor (R00798, EC 1.7.99.-). Catalysed by assimilatory nitrate reductase catalytic subunit: nasA (MACH26_41190).
2) Nitrite => Ammonia. Ammonia + 3 NAD+ + 2 H2O <=> Nitrite + 3 NADH + 3 H+ (R00787, EC 1.7.1.15). Catalysed by nitrite reductase (NADH) large subunit: MACH26_41210; nitrite reductase (NADH) small subunit: nirD-2 (MACH26_41200).

Name of this pathway: Nitrogen cycle - Planctobacterium marinum
KEGG pathway pmaw01310
Class: Pathway map

This map is essentially the same as map00910 Nitrogen metabolism, but an emphasis here is how chemical compounds are transformed as a biogeochemical cycle and how different microorganisms are involved in specific transformation processes represented by KEGG module M numbers. They include: nitrogen fixation of converting atmospheric nitrogen to ammonia by diazotrophs, such as Rhizobium and Klebsiella, nitrification or oxidation of ammonia to nitrite and nitrate by denitrifying bacteria, such as Nitrosospira, denitrification or reduction of nitrate ultimately to molecular nitrogen by denitrifying bacteria, such as Pseudomonas, dissimilatory nitrate reduction from nitrate to ammonia by many bacteria including Enterobacteria, and annamox or anaerobic ammonium oxidation for conversion of nitrite and ammonium ion directly to molecular nitrogen by certain Planctomycetota. In the nitrogen cycle, eukaryotes are involved only in the energy-consuming assimilatory nitrate reduction. More details of organism groups responsible for each transformation step can be viewed from Taxonomy mapping.
